Sphingolipid metabolism in Bacillus subtilis subsp. subtilis str. 168
Subsystem of 224308.43 (emmamglass/ProbioticsAndWomensHealth), a genome-scale metabolic model of Bacillus subtilis subsp. subtilis str. 168. It holds 5 reactions and 7 genes.
The model file names no subsystems; reactions are grouped by the subsystem or pathway that their identifiers have in BiGG, VMH, KEGG or MetaCyc, so a group may be only a fragment of its pathway.
Identifiers like bsu:BSU07080 are KEGG genes, often of other species, which seem to stand in for this genome's matching genes.

1. R06099 (rxn15402_c), EC 3.2.1.23
   LacCer + H2O <-> alpha-D-Galactose + Glucocerebroside  (cytosol)
   Genes: bsu:BSU07080 or lacs:H4075_15315

2. D-Glucosyl-N-acylsphingosine glucohydrolase (rxn15218_c), EC 3.2.1.45
   H2O + Glucocerebroside <-> Ceramide + ALPHA-D-GLUCOSE  (cytosol)
   Genes: mgos:DIU38_026890

3. Sulfatide sulfohydrolase (rxn06798_c), EC 3.1.6.1, 3.1.6.8
   Sulfatide + H2O <-> Sulfate + Cerebroside + H+  (cytosol)
   Genes: vir:X953_15095

4. Digalactosylceramide galactohydrolase (rxn33707_c), EC 3.2.1.22
   Digalactosylceramide + H2O <-> beta D-Galactose + Cerebroside  (cytosol)
   Genes: bsu:BSU30300 or hvo:HVO_B0343

5. Acylneuraminyl hydrolase (rxn15443_c), EC 3.2.1.18
   5-acetamido-3,5-dideoxy-D-glycero-beta-D-galacto-non-2-ulopyranosonate + Cerebroside <-> GM4 + H2O  (cytosol)
   Genes: roo:G5S37_06950

Genes: bsu:BSU07080, lacs:H4075_15315, mgos:DIU38_026890, vir:X953_15095, bsu:BSU30300, hvo:HVO_B0343, roo:G5S37_06950